GCF_001421705 (apachecolab/GEM-Generation-Pipeline): Oxidative Phosphorylation
Organism: an organism or community that the file does not name
34 reactions and 60 genes.
The model file names no subsystems; reactions are grouped by the subsystem or pathway that their identifiers have in BiGG, VMH, KEGG or MetaCyc, so a group may be only a fragment of its pathway.

reaction | equation | compartment | EC | gene rule | PMID
ATP synthase (four protons for one ATP) (periplasm) | ADP [cytosol] + 4 H+ [periplasm] + Phosphate [cytosol] <-> ATP [cytosol] + H2O [cytosol] + 3 H+ [cytosol] | several | 3.6.3.14 | (WP_055841271.1 and WP_055841274.1 and WP_055841277.1 and WP_055841281.1 and WP_055841287.1 and WP_055841292.1) or (WP_055841274.1 and WP_055841277.1 and WP_055841281.1 and WP_055841284.1 and WP_055841290.1 and WP_055841292.1) or (WP_055841271.1 and WP_055841274.1 and WP_055841277.1 and WP_055841281.1 and WP_055841284.1 and WP_055841287.1 and WP_055841292.1) | -
Cytochrome oxidase bd (ubiquinol-8: 2 protons) | 2 H+ [cytosol] + 0.5 O2 [cytosol] + Ubiquinol-8 [cytosol] -> H2O [cytosol] + 2 H+ [extracellular space] + Ubiquinone-8 [cytosol] | several | - | WP_055835285.1 | -
Cytochrome oxidase bo3 (ubiquinol-8: 4 protons) (periplasm) | 4 H+ [cytosol] + 0.5 O2 [cytosol] + Ubiquinol-8 [cytosol] -> H2O [cytosol] + 4 H+ [periplasm] + Ubiquinone-8 [cytosol] | several | - | (WP_055835282.1 and WP_055835285.1 and WP_055835287.1) or (WP_055835282.1 and WP_055835285.1 and WP_055835694.1) or (WP_055835282.1 and WP_055835285.1 and WP_055835287.1 and WP_055835694.1) | -
Glycerol-3-phosphate dehydrogenase (ubiquinone-8) | Glycerol 3-phosphate + Ubiquinone-8 -> Dihydroxyacetone phosphate + Ubiquinol-8 | cytosol | - | WP_055835361.1 | -
Glycerol-3-phosphate dehydrogenase (demethylmenaquinone-8) | 2-Demethylmenaquinone 8 + Glycerol 3-phosphate -> 2-Demethylmenaquinol 8 + Dihydroxyacetone phosphate | cytosol | 1.1.99.5 | WP_055835361.1 | -
Glucose dehydrogenase (ubiquinone-8 as acceptor) (periplasm) | D-Glucose [periplasm] + H2O [periplasm] + Ubiquinone-8 [cytosol] -> D-Gluconate [periplasm] + H+ [periplasm] + Ubiquinol-8 [cytosol] | several | - | WP_055841843.1 or WP_082448238.1 | -
Hydrogenase (ubiquinone-8: 2 protons) (periplasm) | Hydrogen [cytosol] + 2 H+ [cytosol] + Ubiquinone-8 [cytosol] -> 2 H+ [periplasm] + Ubiquinol-8 [cytosol] | several | - | WP_055841322.1 | -
Hydrogenase (Demethylmenaquinone-8: 2 protons) (periplasm) | 2-Demethylmenaquinone 8 [cytosol] + Hydrogen [cytosol] + 2 H+ [cytosol] -> 2-Demethylmenaquinol 8 [cytosol] + 2 H+ [periplasm] | several | 1.18.99.1 | WP_055841322.1 | -
D-lactate dehydrogenase | D-Lactate + Ubiquinone-8 -> Pyruvate + Ubiquinol-8 | cytosol | - | WP_055837975.1 or (WP_055837677.1 and WP_055837678.1 and WP_082448212.1) | -
Pyruvate oxidase | H2O + Pyruvate + Ubiquinone-8 -> Acetate + CO2 + Ubiquinol-8 | cytosol | - | WP_055841063.1 | -
L-Lactate dehydrogenase (ubiquinone) | L-Lactate + Ubiquinone-8 -> Pyruvate + Ubiquinol-8 | cytosol | 1.1.2.3 | WP_201781891.1 | -
NADH dehydrogenase (ubiquinone-8 ) | H+ + NADH + Ubiquinone-8 -> NAD+ + Ubiquinol-8 | cytosol | - | WP_055833166.1 or WP_055835843.1 or WP_082448369.1 | -
NADH dehydrogenase (demethylmenaquinone-8 & 0 protons) | 2-Demethylmenaquinone 8 + H+ + NADH -> 2-Demethylmenaquinol 8 + NAD+ | cytosol | - | WP_055833190.1 | -
NADPH Quinone Reductase (Ubiquinone-8) | H+ + NADPH + Ubiquinone-8 -> NADP+ + Ubiquinol-8 | cytosol | - | WP_055834529.1 or WP_055835843.1 | -
NAD transhydrogenase | NAD+ + NADPH -> NADH + NADP+ | cytosol | 1.6.1.1, 1.6.1.2, 1.6.1.3 | WP_055836608.1 or (WP_055836605.1 and WP_055836611.1) | -
Polyphosphate kinase | ATP + Phosphate -> ADP + Diphosphate | cytosol | - | WP_055833296.1 or WP_236698526.1 | -
Polyphosphate kinase | ATP + Diphosphate -> ADP + Inorganic triphosphate | cytosol | - | WP_055833296.1 or WP_236698526.1 | -
Succinate dehyrdogenase | FADH2 + Ubiquinone-8 -> FAD + Ubiquinol-8 | cytosol | - | (WP_055834027.1 and WP_055834033.1 and WP_055834037.1) or (WP_055834076.1 and WP_055834079.1 and WP_055838886.1) | -
Succinate dehydrogenase (irreversible) | Ubiquinone-8 + Succinate -> Fumarate + Ubiquinol-8 | cytosol | - | (WP_055834027.1 and WP_055834037.1) or (WP_055834030.1 and WP_055834037.1) or (WP_055834027.1 and WP_055834030.1 and WP_055834037.1) | -
NAD(P) transhydrogenase (periplasm) | 2 H+ [periplasm] + NADH [cytosol] + NADP+ [cytosol] -> 2 H+ [cytosol] + NAD+ [cytosol] + NADPH [cytosol] | several | 1.6.1.1 | WP_055836605.1 and WP_055836611.1 | -
Thioredoxin reductase (NADPH) | H+ + NADPH + Oxidized thioredoxin -> NADP+ + Reduced thioredoxin | cytosol | 1.6.4.5, 1.8.1.9 | WP_055835581.1 or WP_055836682.1 or WP_055836723.1 or WP_055838587.1 or WP_055838634.1 or WP_236698406.1 or (WP_055835581.1 and WP_055838587.1) or (WP_055835581.1 and WP_055842761.1) | -
Crotonobetainyl-CoA: carnitine CoA transferase | L-Carnitine + Crotonobetainyl-CoA <-> L-Carnitinyl-CoA + Crotonobetaine | cytosol | 2.8.3.21 | WP_055836078.1 | -
Carnityl-CoA dehydratse | L-Carnitinyl-CoA <-> Crotonobetainyl-CoA + H2O | cytosol | 4.2.1.149 | WP_055833338.1 | -
Ubiquinol   cytochrome c reductase | 2 Ferricytochrome c C42H52FeN8O6S2 [cytosol] + 2 H+ [cytosol] + Ubiquinol-8 [cytosol] -> 2 Ferrocytochrome c C42H53FeN8O6S2 [cytosol] + 2 H+ [periplasm] + Ubiquinone-8 [cytosol] | several | - | WP_055840171.1 and WP_055840172.1 and WP_055840174.1 | -
CYO1b | 2 Ferrocytochrome c C42H53FeN8O6S2 + 0.5 O2 -> 2 Ferricytochrome c C42H52FeN8O6S2 + H2O | cytosol | - | WP_082447930.1 | -
Cytochrome c oxidase aa3  2 protons1 electron    periplasm | 2 Ferrocytochrome c C42H53FeN8O6S2 [cytosol] + 2 H+ [cytosol] + 0.5 O2 [cytosol] -> 2 Ferricytochrome c C42H52FeN8O6S2 [cytosol] + H2O [cytosol] + 2 H+ [periplasm] | several | - | WP_055834907.1 and WP_055834913.1 and WP_055834916.1 and WP_055835638.1 | -
Glycerol-3-phosphate dehydrogenase (menaquinone-8) | Glycerol 3-phosphate + Menaquinone 8 -> Dihydroxyacetone phosphate + Menaquinol 8 | cytosol | - | WP_055835361.1 | -
Nitrate reductase (Menaquinol-8) | 2 H+ [cytosol] + Menaquinol 8 [cytosol] + Nitrate [cytosol] -> H2O [cytosol] + 2 H+ [extracellular space] + Menaquinone 8 [cytosol] + Nitrite [cytosol] | several | - | WP_055833261.1 | -
Hydrogenase (menaquinone8: 2 protons) (periplasm) | Hydrogen [cytosol] + 2 H+ [cytosol] + Menaquinone 8 [cytosol] -> 2 H+ [periplasm] + Menaquinol 8 [cytosol] | several | - | WP_055841322.1 | -
Quinol monooxygenase (menaquinol 8) | Menaquinol 8 + 2 O2 -> 2 H+ + Menaquinone 8 + 2 Superoxide anion | cytosol | - | - | -
L-Lactate dehydrogenase (menaquinone) | L-Lactate + Menaquinone 8 -> Menaquinol 8 + Pyruvate | cytosol | 1.1.2.3 | WP_201781891.1 | -
NADH dehydrogenase (menaquinone-8 & 0 protons) | H+ + Menaquinone 8 + NADH -> Menaquinol 8 + NAD+ | cytosol | - | WP_055833190.1 or WP_055839056.1 | -
NADPH Quinone Reductase (Menaquinone-8) | H+ + Menaquinone 8 + NADPH -> Menaquinol 8 + NADP+ | cytosol | - | WP_055839056.1 | -
Nitrite Reductase (NADH) | 5 H+ + 3 NADH + Nitrite -> 2 H2O + 3 NAD+ + Ammonium | cytosol | 1.7.1.15, 1.7.1.4 | WP_055833260.1 or (WP_055833258.1 and WP_055833260.1) | -

Genes: WP_055841271.1, WP_055841274.1, WP_055841277.1, WP_055841281.1, WP_055841287.1, WP_055841292.1, WP_055841284.1, WP_055841290.1, WP_055836078.1, WP_055833338.1, WP_055840171.1, WP_055840172.1, WP_055840174.1, WP_082447930.1, WP_055835285.1, WP_055835282.1, WP_055835287.1, WP_055835694.1, WP_055834907.1, WP_055834913.1, WP_055834916.1, WP_055835638.1, WP_055835361.1, WP_055841843.1, WP_082448238.1, WP_055841322.1, WP_055837975.1, WP_055837677.1, WP_055837678.1, WP_082448212.1, WP_201781891.1, WP_055833190.1, WP_055839056.1, WP_055833166.1, WP_055835843.1, WP_082448369.1, WP_055834529.1, WP_055836608.1, WP_055836605.1, WP_055836611.1, WP_055833261.1, WP_055833260.1, WP_055833258.1, WP_055841063.1, WP_055833296.1, WP_236698526.1, WP_055834027.1, WP_055834033.1, WP_055834037.1, WP_055834076.1, WP_055834079.1, WP_055838886.1, WP_055834030.1, WP_055835581.1, WP_055836682.1, WP_055836723.1, WP_055838587.1, WP_055838634.1, WP_236698406.1, WP_055842761.1